ModelinRefCondition_pap (SystemsBioinformatics/cbmpy): Nucleotide Salvage Pathway
Organism: an organism or community that the file does not name
40 reactions.
The model file names no subsystems; reactions are grouped by the subsystem or pathway that their identifiers have in BiGG, VMH, KEGG or MetaCyc, so a group may be only a fragment of its pathway.

1. nicotinate-nucleotide adenylyltransferase reversible (NNATr), EC 2.7.7.1, 2.7.7.18
   ATP + H+ + Nicotinate D-ribonucleotide <-> Diphosphate + Deamino-NAD+  (cytosol)

2. 5'-nucleotidase (AMP) (NTD7), EC 3.1.3.5
   H2O + AMP -> Phosphate + Adenosine  (cytosol)

3. purine-nucleoside phosphorylase (Adenosine) (PUNP1), EC 2.4.2.1
   Phosphate + Adenosine <-> Adenine + alpha-D-Ribose 1-phosphate  (cytosol)

4. adenine phosphoribosyltransferase (ADPT), EC 2.4.2.7, 2.4.2.8
   Adenine + 5-Phospho-alpha-D-ribose 1-diphosphate -> Diphosphate + AMP  (cytosol)

5. ribonucleoside-diphosphate reductase (UDP) (RNDR4), EC 1.17.4.1
   UDP + Reduced thioredoxin -> H2O + dUDP + Oxidized thioredoxin  (cytosol)

6. nucleoside-diphosphate kinase (ATP_dUDP) (NDPK6), EC 2.7.4.6
   ATP + dUDP <-> ADP + dUTP  (cytosol)

7. uridylate kinase (dUMP) (URIDK2r), EC 2.7.4.13, 2.7.4.4, 2.7.4.9
   ATP + dUMP <-> ADP + dUDP  (cytosol)

8. thymidylate synthase (TMDS), EC 2.1.1.45
   5,10-Methylenetetrahydrofolate + dUMP -> 7,8-Dihydrofolate + dTMP  (cytosol)

9. dTMP kinase (DTMPK), EC 2.7.4.12, 2.7.4.13, 2.7.4.9
   ATP + dTMP <-> ADP + dTDP  (cytosol)

10. nucleoside-diphosphate kinase (ATP_dTDP) (NDPK4), EC 2.7.4.6
   ATP + dTDP <-> ADP + dTTP  (cytosol)

11. nucleoside-diphosphate kinase (ATP_UDP) (NDPK2), EC 2.7.4.6
   ATP + UDP <-> ADP + UTP  (cytosol)

12. Nucleoside triphosphate pyrophosphorylase (utp) (NTPP8), EC 3.6.1.8, 3.6.1.9
   H2O + UTP -> H+ + Diphosphate + UMP  (cytosol)

13. UMP kinase (UMPK), EC 2.7.4.14, 2.7.4.22, 2.7.4.4
   ATP + UMP <-> ADP + UDP  (cytosol)

14. nucleoside-diphosphate kinase (ATP_GDP) (NDPK1), EC 2.7.4.6
   ATP + GDP <-> ADP + GTP  (cytosol)

15. pyruvate kinase(3) (PYK3), EC 2.7.1.40
   H+ + GDP + Phosphoenolpyruvate -> GTP + Pyruvate  (cytosol)

16. pyruvate kinase(2) (PYK2), EC 2.7.1.40
   H+ + Phosphoenolpyruvate + UDP -> Pyruvate + UTP  (cytosol)

17. guanylate cyclase (GUACYC), EC 4.6.1.1, 4.6.1.2
   GTP -> Diphosphate + 3',5'-Cyclic GMP  (cytosol)

18. ADPribose diphosphatase (ADPRDP), EC 3.6.1.13
   H2O + ADPribose -> 2 H+ + AMP + alpha-D-Ribose 5-phosphate  (cytosol)

19. thymidine kinase (ATP_thymidine) (TMDK1), EC 2.7.1.145, 2.7.1.21
   ATP + Thymidine -> ADP + H+ + dTMP  (cytosol)

20. Nucleoside triphosphate pyrophosphorylase (itp) (NTPP9), EC 3.6.1.-, 3.6.1.8, 3.6.1.9
   ITP + H2O -> IMP + Diphosphate + H+  (cytosol)

21. ribonucleoside-diphosphate reductase (GDP) (RNDR2), EC 1.17.4.1
   GDP + Reduced thioredoxin -> H2O + dGDP + Oxidized thioredoxin  (cytosol)

22. nucleoside-diphosphate kinase (ATP_dGDP) (NDPK5), EC 2.7.4.6
   ATP + dGDP <-> ADP + dGTP  (cytosol)

23. Nucleoside triphosphate tripolyhydrolase (NTPTP1), EC 3.1.5.1
   H2O + dGTP -> Inorganic triphosphate + Deoxyguanosine  (cytosol)

24. ribonucleoside-diphosphate reductase (ADP) (RNDR1), EC 1.17.4.1
   ADP + Reduced thioredoxin -> H2O + dADP + Oxidized thioredoxin  (cytosol)

25. nucleoside-diphosphate kinase (ATP_dADP) (NDPK8), EC 2.7.4.6
   ATP + dADP <-> ADP + dATP  (cytosol)

26. cytidylate kinase (CMP) (CYTK1), EC 2.7.4.14, 2.7.4.25
   ATP + CMP <-> ADP + CDP  (cytosol)

27. nucleoside-diphosphate kinase (ATP_CDP) (NDPK3), EC 2.7.4.6
   ATP + CDP <-> ADP + CTP  (cytosol)

28. Nucleoside triphosphate pyrophosphorylase (ctp) (NTPP4), EC 3.6.1.65, 3.6.1.8, 3.6.1.9
   H2O + CTP -> H+ + Diphosphate + CMP  (cytosol)

29. pyruvate kinase(4) (PYK4), EC 2.7.1.40
   H+ + CDP + Phosphoenolpyruvate -> Pyruvate + CTP  (cytosol)

30. ribonucleoside-diphosphate reductase (CDP) (RNDR3), EC 1.17.4.1
   CDP + Reduced thioredoxin -> H2O + dCDP + Oxidized thioredoxin  (cytosol)

31. nucleoside-diphosphate kinase (ATP_dCDP) (NDPK7), EC 2.7.4.6
   ATP + dCDP <-> ADP + dCTP  (cytosol)

32. dCTP deaminase (DCTPD), EC 3.5.4.13
   H+ + H2O + dCTP -> Ammonium + dUTP  (cytosol)

33. 5'-nucleotidase (CMP) (NTD4), EC 3.1.3.5, 3.1.3.91
   H2O + CMP -> Phosphate + Cytidine  (cytosol)

34. adenylate kinase (ADK1), EC 2.7.4.3
   ATP + AMP <-> 2 ADP  (cytosol)

35. Nucleoside triphosphate pyrophosphorylase (gtp) (NTPP2), EC 3.6.1.-, 3.6.1.8, 3.6.1.9
   H2O + GTP -> H+ + Diphosphate + GMP  (cytosol)

36. guanylate kinase (GMP_ATP) (GK1), EC 2.7.4.8
   ATP + GMP <-> ADP + GDP  (cytosol)

37. adenylate cyclase (ADNCYC), EC 4.6.1.1
   ATP -> Diphosphate + 3',5'-Cyclic AMP, Adenosine 3[-,5[-cyclic monophosphate, Cyclic adenylic acid  (cytosol)

38. AMP nucleosidase (AMPN), EC 3.2.2.4
   H2O + AMP -> alpha-D-Ribose 5-phosphate + Adenine  (cytosol)

39. Cytosine deaminase (CSND), EC 3.5.4.1
   H+ + H2O + Cytosine -> Ammonium + Uracil  (cytosol)

40. uracil phosphoribosyltransferase (UPPRT), EC 2.4.2.9
   5-Phospho-alpha-D-ribose 1-diphosphate + Uracil -> Diphosphate + UMP  (cytosol)